Cardiolipin Biosynthesis CL(i-12:0/i-21:0/a-15:0/a-13:0)[rac] (SMP0483905)

Organism: Homo sapiens
Category: Metabolite Pathway / Metabolic

Description
Cardiolipin (CL) is an important component of the inner mitochondrial membrane where it constitutes about 20% of the total lipid composition. It is essential for the optimal function of numerous enzymes that are involved in mitochondrial energy metabolism (Wikipedia). Cardiolipin biosynthesis occurs mainly in the mitochondria, but there also exists an alternative synthesis route for CDP-diacylglycerol that takes place in the endoplasmic reticulum. This second route may supplement this pathway. All membrane-localized enzymes are coloured dark green in the image. First, dihydroxyacetone phosphate (or glycerone phosphate) from glycolysis is used by the cytosolic enzyme glycerol-3-phosphate dehydrogenase [NAD(+)] to synthesize sn-glycerol 3-phosphate. Second, the mitochondrial outer membrane enzyme glycerol-3-phosphate acyltransferase esterifies an acyl-group to the sn-1 position of sn-glycerol 3-phosphate to form 1-acyl-sn-glycerol 3-phosphate (lysophosphatidic acid or LPA). Third, the enzyme 1-acyl-sn-glycerol-3-phosphate acyltransferase converts LPA into phosphatidic acid (PA or 1,2-diacyl-sn-glycerol 3-phosphate) by esterifying an acyl-group to the sn-2 position of the glycerol backbone. PA is then transferred to the inner mitochondrial membrane to continue cardiolipin synthesis. Fourth, magnesium-dependent phosphatidate cytidylyltransferase catalyzes the conversion of PA into CDP-diacylglycerol. Fifth, CDP-diacylglycerol--glycerol-3-phosphate 3-phosphatidyltransferase synthesizes phosphatidylglycerophosphate (PGP). Sixth, phosphatidylglycerophosphatase and protein-tyrosine phosphatase dephosphorylates PGP to form phosphatidylglycerol (PG). Last, cardiolipin synthase catalyzes the synthesis of cardiolipin by transferring a phosphatidyl group from a second CDP-diacylglycerol to PG. It requires a divalent metal cation cofactor.

Reactions among these elements
1. Dihydroxyacetone phosphate + NADH => Glycerol 3-phosphate + NAD; catalysed by Glycerol-3-phosphate dehydrogenase [NAD(+)], cytoplasmic (GPD1)
2. Isododecanoyl-CoA + Glycerol 3-phosphate => Coenzyme A + LysoPA(i-12:0/0:0); catalysed by Glycerol-3-phosphate acyltransferase (GPAM)
3. LysoPA(i-12:0/0:0) + Isoheneicosanoyl-CoA => PA(i-12:0/i-21:0) + Coenzyme A; catalysed by 1-Acyl-sn-glycerol-3-phosphate acyltransferase epsilon (AGPAT5)
4. Cytidine triphosphate + PA(i-12:0/i-21:0) => Pyrophosphate + CDP-DG(i-12:0/i-21:0); catalysed by Phosphatidate cytidylyltransferase 2 (CDS2)
5. CDP-DG(i-12:0/i-21:0) + Glycerol 3-phosphate => PGP(i-12:0/i-21:0) + Cytidine monophosphate; catalysed by CDP-diacylglycerol--glycerol-3-phosphate 3-phosphatidyltransferase, mitochondrial (PGS1)

Proteins
Glycerol-3-phosphate dehydrogenase [NAD(+)], cytoplasmic (GPD1, P21695); 1-Acyl-sn-glycerol-3-phosphate acyltransferase epsilon (AGPAT5, Q9NUQ2); Phosphatidate cytidylyltransferase 2 (CDS2, O95674); CDP-diacylglycerol--glycerol-3-phosphate 3-phosphatidyltransferase, mitochondrial (PGS1, Q32NB8); Phosphatidylglycerophosphatase and protein-tyrosine phosphatase 1 (PTPMT1, Q8WUK0); Cardiolipin synthase (CRLS1, Q9UJA2); Glycerol-3-phosphate acyltransferase

Genes in the diagram
GPAM

Metabolites
CDP-DG(a-15:0/a-13:0); CDP-DG(i-12:0/i-21:0); Coenzyme A; Cytidine monophosphate; Cytidine triphosphate; Dihydroxyacetone phosphate; Glycerol 3-phosphate; Hydrogen Ion; Isododecanoyl-CoA; Isoheneicosanoyl-CoA; LysoPA(i-12:0/0:0); NAD; NADH; PA(i-12:0/i-21:0); PG(16:0/16:0); PGP(i-12:0/i-21:0); Phosphate; Pyrophosphate; Water

References
PMID 16678169, PMID 21173190, PMID 22409430, PMID 18238778, PMID 24549054, PMID 7772607, PMID 14702039, PMID 17974005